Pentose phosphate pathway in Halomonas elongata
Subsystem of Halomonas_elongata_ModelV4 (EnuhBlaise/Halomonas-elongata-Genome-Scale-Model), a genome-scale metabolic model of Halomonas elongata. It holds 11 reactions and 15 genes.
The model file names no subsystems; reactions are grouped by the subsystem or pathway that their identifiers have in BiGG, VMH, KEGG or MetaCyc, so a group may be only a fragment of its pathway.

- D-Glucose 6-phosphate + Nicotinamide adenine dinucleotide phosphate ⇌ 6-phospho-D-glucono-1,5-lactone + H+ + Nicotinamide adenine dinucleotide phosphate - reduced in the cytosol. Glucose 6-phosphate dehydrogenase (EC 1.1.1.49), encoded by fig_6666666_879901_peg_2703.
- 6-phospho-D-glucono-1,5-lactone + H2O → 6-Phospho-D-gluconate + H+ in the cytosol. 6-phosphogluconolactonase (EC 3.1.1.31), encoded by fig_6666666_879901_peg_2704.
- 6-Phospho-D-gluconate → 2-Dehydro-3-deoxy-D-gluconate 6-phosphate + H2O in the cytosol. 6-phosphogluconate dehydratase (EC 4.2.1.12), encoded by fig_6666666_879901_peg_2709.
- 2-Dehydro-3-deoxy-D-gluconate 6-phosphate → Glyceraldehyde 3-phosphate + Pyruvate in the cytosol. 2-dehydro-3-deoxy-phosphogluconate aldolase (EC 4.1.2.55), encoded by fig_6666666_879901_peg_2705.
- Glyceraldehyde 3-phosphate + Sedoheptulose 7-phosphate ⇌ D-Erythrose 4-phosphate + D-Fructose 6-phosphate in the cytosol. Transaldolase (EC 2.2.1.2), encoded by fig_6666666_879901_peg_1803 or fig_6666666_879901_peg_1843 or fig_6666666_879901_peg_2957.
- D-Erythrose 4-phosphate + D-Xylulose 5-phosphate ⇌ D-Fructose 6-phosphate + Glyceraldehyde 3-phosphate in the cytosol. Transketolase (EC 2.2.1.1), encoded by fig_6666666_879901_peg_2892 or fig_6666666_879901_peg_3612 or fig_6666666_879901_peg_7 or (fig_6666666_879901_peg_7 and fig_6666666_879901_peg_8).
- Alpha-D-Ribose 5-phosphate + D-Xylulose 5-phosphate ⇌ Glyceraldehyde 3-phosphate + Sedoheptulose 7-phosphate in the cytosol. Transketolase (EC 2.2.1.1), encoded by fig_6666666_879901_peg_2892 or fig_6666666_879901_peg_3612 or fig_6666666_879901_peg_7 or (fig_6666666_879901_peg_7 and fig_6666666_879901_peg_8).
- D-Glucose 6-phosphate ⇌ Beta D glucose 6 phosphate in the cytosol. Glucose 6 phosphate isomerase (EC 5.3.1.9), encoded by fig_6666666_879901_peg_3069.
- Nicotinamide adenine dinucleotide phosphate + Beta D glucose 6 phosphate → 6-phospho-D-glucono-1,5-lactone + H+ + Nicotinamide adenine dinucleotide phosphate - reduced in the cytosol. Beta-D-Glucose-6-phosphate NADP+ 1-oxoreductase (EC 1.1.1.49), encoded by fig_6666666_879901_peg_2703.
- Alpha-D-Ribose 5-phosphate ⇌ D-Ribulose 5-phosphate in the cytosol. Ribose-5-phosphate isomerase (EC 5.3.1.6), encoded by fig_6666666_879901_peg_2954 or fig_6666666_879901_peg_731.
- D-Ribulose 5-phosphate ⇌ D-Xylulose 5-phosphate in the cytosol. Ribulose 5-phosphate 3-epimerase (EC 5.1.3.1), encoded by fig_6666666_879901_peg_516.

Genes: fig_6666666_879901_peg_2705, fig_6666666_879901_peg_2709, fig_6666666_879901_peg_2703, fig_6666666_879901_peg_3069, fig_6666666_879901_peg_2704, fig_6666666_879901_peg_516, fig_6666666_879901_peg_2954, fig_6666666_879901_peg_731, fig_6666666_879901_peg_1803, fig_6666666_879901_peg_1843, fig_6666666_879901_peg_2957, fig_6666666_879901_peg_2892, fig_6666666_879901_peg_3612, fig_6666666_879901_peg_7, fig_6666666_879901_peg_8